Path2Models BMID000000141006: Biosynthesis of vancomycin group antibiotics
Organism: Escherichia coli O157:H7 str. EDL933
1 reaction and 1 gene.
The model assigns no subsystems; reactions are grouped by the KEGG pathway of their KEGG reaction, so a group may be only a fragment of its pathway. Arrows are two-way because the pipeline did not curate directions.

- H2O + dTDP-4-dehydro-6-deoxy-alpha-D-glucose ⇌ dTDP-alpha-D-glucose in the intracellular. dTDPglucose 4,6-hydro-lyase (EC 4.2.1.46), encoded by Z5299.